Path2Models BMID000000140795: Nitrotoluene degradation
Organism: Pseudomonas mendocina (strain ymp)
3 reactions and 1 gene.
The model assigns no subsystems; reactions are grouped by the KEGG pathway of their KEGG reaction, so a group may be only a fragment of its pathway. Arrows are two-way because the pipeline did not curate directions.

reaction | equation | compartment | EC | gene rule | PMID
MNXR17785_i: R08042 | H2O + 2-hydroxylamino-4,6-dinitrotoluene + 2 NAD(+) ⇌ 2 H(+) + 2 NADH(2-) + 2,4,6-trinitrotoluene | intracellular | 1.-.-.- | Pmen_2015 | -
MNXR17762_i: R08017 | 2 H(+) + 2 NADH(2-) + 2,4,6-trinitrotoluene ⇌ 4-hydroxylamino-2,6-dinitrotoluene + H2O + 2 NAD(+) | intracellular | 1.-.-.- | Pmen_2015 | -
MNXR8970_i: R08014 | 2 H(+) + 2,4,6-trinitrotoluene + 2 NADPH ⇌ 4-hydroxylamino-2,6-dinitrotoluene + H2O + 2 NADP(+) | intracellular | 1.-.-.-, 1.7.1.- | Pmen_2015 | -